Inorganic Ion Transport and Metabolism in Escherichia coli str. K-12 substr. MG1655
Subsystem of galanaerobicNO3 (SBRG/MetPath), a genome-scale metabolic model of Escherichia coli str. K-12 substr. MG1655. It holds 112 reactions and 82 genes.

1. Silver transport out via proton antiport (AGt3)
   Silver [cytosol] + H+ [extracellular space] => H+ [cytosol] + Silver [extracellular space]
   Genes: cusC and cusF and cusB and cusA

2. Aerobactin reductase (ARBTNR1)
   2 Aerobactin + FADH2 => 2 Aerobactin minus Fe3 + FAD + 2 Fe2+ + 2 H+  (cytosol)

3. Aerobactin secretion (to periplasm) (ARBTNtpp)
   Aerobactin minus Fe3 [cytosol] + H+ [periplasm] => H+ [cytosol] + Aerobactin minus Fe3 [periplasm]

4. Iron (Fe+2) transport out via proton antiport (periplasm) (FE2t3pp)
   Fe2+ [cytosol] + H+ [periplasm] => H+ [cytosol] + Fe2+ [periplasm]
   Genes: fieF

5. Iron (II) transport via ABC system (periplasm) (FE2abcpp)
   ATP [cytosol] + H2O [cytosol] + Fe2+ [periplasm] => ADP [cytosol] + Fe2+ [cytosol] + H+ [cytosol] + Phosphate [cytosol]
   Genes: feoB

6. Iron (II) transport in via proton symport (periplasm) (FE2t2pp)
   Fe2+ [periplasm] + H+ [periplasm] => Fe2+ [cytosol] + H+ [cytosol]
   Genes: mntH

7. Iron (+2) transport in via permease (no H+) (FE2tpp)
   Fe2+ [periplasm] => Fe2+ [cytosol]
   Genes: zupT

8. Ferroxidase (FEROpp), EC 1.16.3.1
   4 Fe2+ + 4 H+ + O2 => 4 Fe3+ + 2 H2O  (periplasm)
   Genes: cueO

9. Iron (III) transport via ABC system (periplasm to cytoplasm) (FE3abcpp), EC 3.6.3.30
   ATP [cytosol] + H2O [cytosol] + Fe3+ [periplasm] => ADP [cytosol] + Fe3+ [cytosol] + H+ [cytosol] + Phosphate [cytosol]

10. Aerobactin reductase (ARBTNR2)
   2 Aerobactin + Reduced FMN => 2 Aerobactin minus Fe3 + 2 Fe2+ + FMN + 2 H+  (cytosol)

11. Aerobactin reductase (ARBTNR3)
   2 Aerobactin + Reduced riboflavin => 2 Aerobactin minus Fe3 + 2 Fe2+ + 2 H+ + Riboflavin  (cytosol)

12. Aerobactin Fe-loading reaction (spontaneous) (ARBTNexs)
   Aerobactin minus Fe3 + Fe3+ => Aerobactin  (extracellular space)
   Genes: none (spontaneous)

13. Calcium (Ca+2) transport out via proton antiport (periplasm) (CA2t3pp)
   Calcium [cytosol] + H+ [periplasm] => H+ [cytosol] + Calcium [periplasm]
   Genes: chaA

14. Calcium / sodium antiporter (1:1) (CAt6pp)
   Calcium [cytosol] + Sodium [periplasm] <=> Sodium [cytosol] + Calcium [periplasm]
   Genes: yrbG

15. Chloride transport out via proton antiport (2:1) (periplasm) (CLt3_2pp)
   H+ [cytosol] + 2 Chloride [periplasm] => 2 Chloride [cytosol] + H+ [periplasm]
   Genes: clcA or clcB

16. Coprogen(Fe(III)) reductase (CPGNR1)
   2 Coprogen + FADH2 => 2 Coprogen unloaded (no Fe(III)) + FAD + 2 Fe2+ + 2 H+  (cytosol)

17. Coprogen unloaded secretion (CPGNUtpp)
   Coprogen unloaded (no Fe(III)) [cytosol] + H+ [periplasm] => H+ [cytosol] + Coprogen unloaded (no Fe(III)) [periplasm]

18. Coprogen unloaded secretion (extracellular) (CPGNUtex)
   Coprogen unloaded (no Fe(III)) [periplasm] + H+ [periplasm] => H+ [cytosol] + Coprogen unloaded (no Fe(III)) [extracellular space]

19. Coprogen Fe-loading reaction (spontaneaous) (CPGNexs)
   Coprogen unloaded (no Fe(III)) + Fe3+ => Coprogen  (extracellular space)
   Genes: none (spontaneous)

20. Coprogen(Fe(III)) reductase (CPGNR2)
   2 Coprogen + Reduced FMN => 2 Coprogen unloaded (no Fe(III)) + 2 Fe2+ + FMN + 2 H+  (cytosol)

21. Coprogen(Fe(III)) reductase (CPGNR3)
   2 Coprogen + Reduced riboflavin => 2 Coprogen unloaded (no Fe(III)) + 2 Fe2+ + 2 H+ + Riboflavin  (cytosol)

22. Copper (Cu +1) ABC transporter (periplasm) (CU1abcpp), EC 3.6.3.54
   ATP [cytosol] + Cu+ [cytosol] + H2O [cytosol] => ADP [cytosol] + H+ [cytosol] + Phosphate [cytosol] + Cu+ [periplasm]
   Genes: copA

23. Cuprous Oxidase (Cu+1) (CU1Opp), EC 1.16.3
   4 Cu+ + 4 H+ + O2 => 4 Cu2+ + 2 H2O  (periplasm)
   Genes: cueO

24. Copper transport in via permease (no H+) (CU2tpp)
   Cu2+ [periplasm] => Cu2+ [cytosol]
   Genes: zupT

25. Copper (Cu+2) ABC transporter (periplasm) (CU2abcpp), EC 3.6.3, 3.6.3.4
   ATP [cytosol] + Cu2+ [cytosol] + H2O [cytosol] => ADP [cytosol] + H+ [cytosol] + Phosphate [cytosol] + Cu2+ [periplasm]
   Genes: zntA

26. Cyanide sulfurtransferase (periplasmic) (CYANSTpp), EC 2.8.1.1
   Hydrogen cyanide + Thiosulfate => H+ + Sulfite + Thiocyanate  (periplasm)
   Genes: pspE

27. FMNH2-dependent monooxygenase (FDMO), EC 1.14.14.5
   Reduced FMN + Isethionic acid + O2 => FMN + Glycolaldehyde + H+ + H2O + Sulfite  (cytosol)
   Genes: ssuD

28. FMNH2-dependent monooxygenase (methanesulfonate) (FDMO2), EC 1.14.14.34, 1.14.14.5, 1.14.14.
   Reduced FMN + Methanesulfonate + O2 => Formaldehyde + FMN + H+ + H2O + Sulfite  (cytosol)
   Genes: ssuD

29. FMNH2-dependent monooxygenase (ethanesulfonate) (FDMO3)
   Ethanesulfonate + Reduced FMN + O2 => Acetaldehyde + FMN + H+ + H2O + Sulfite  (cytosol)
   Genes: ssuD

30. FMNH2-dependent monooxygenase (butanesulfonate) (FDMO4), EC 1.14.14.5
   Butanesulfonate + Reduced FMN + O2 => Butanal + FMN + H+ + H2O + Sulfite  (cytosol)
   Genes: ssuD

31. FMNH2-dependent monooxygenase (sulfoacetate) (FDMO6)
   Reduced FMN + O2 + Sulfoacetate => FMN + Glyoxylate + H+ + H2O + Sulfite  (cytosol)
   Genes: ssuD

32. Iron transport from ferric-dicitrate via ABC system (periplasm) (FE3DCITabcpp)
   ATP [cytosol] + H2O [cytosol] + Fe(III)dicitrate [periplasm] => ADP [cytosol] + 2 Citrate [cytosol] + Fe3+ [cytosol] + H+ [cytosol] + Phosphate [cytosol]
   Genes: fecB and fecC and fecD and fecE

33. Ferric 2,3-dihydroxybenzoylserine transport via ABC system (periplasm) (FE3DHBZSabcpp)
   ATP [cytosol] + H2O [cytosol] + Ferric 2,3-dihydroxybenzoylserine [periplasm] => ADP [cytosol] + Ferric 2,3-dihydroxybenzoylserine [cytosol] + H+ [cytosol] + Phosphate [cytosol]
   Genes: fepB and fepC and fepD and fepG

34. Release of Fe(III) from ferric 2,3-dihydroxybenzoylserine (FE3DHBZR)
   Ferric 2,3-dihydroxybenzoylserine => 2,3-dihydroxybenzoylserine + Fe3+  (cytosol)

35. Ferric-dicitrate transport via ABC system (periplasm) (FE3HOXabcpp)
   ATP [cytosol] + H2O [cytosol] + Fe(III)hydroxamate [periplasm] => ADP [cytosol] + Fe(III)hydroxamate [cytosol] + H+ [cytosol] + Phosphate [cytosol]
   Genes: fhuB and fhuC and fhuD

36. Fe(III)hydroxamate reductase (FE3HOXR1)
   FADH2 + 2 Fe(III)hydroxamate => FAD + 2 Fe2+ + 2 Fe(III)hydoxamate, unloaded + 2 H+  (cytosol)

37. Fe(III)hydroxamate unloaded secretion (FE3HOXUtex)
   Fe(III)hydoxamate, unloaded [cytosol] + H+ [periplasm] => H+ [cytosol] + Fe(III)hydoxamate, unloaded [periplasm]

38. Fe(III)hydroxamate unloaded secretion (extracellular) (FE3HOXUtpp)
   Fe(III)hydoxamate, unloaded [periplasm] + H+ [periplasm] => H+ [cytosol] + Fe(III)hydoxamate, unloaded [extracellular space]

39. Fe(III) hydroxamate Fe-loading reaction (spontaneaous) (FE3HOXexs)
   Fe3+ + Fe(III)hydoxamate, unloaded => Fe(III)hydroxamate  (extracellular space)
   Genes: none (spontaneous)

40. Fe(III)hydroxamate reductase (FE3HOXR2)
   2 Fe(III)hydroxamate + Reduced FMN => 2 Fe2+ + 2 Fe(III)hydoxamate, unloaded + FMN + 2 H+  (cytosol)

41. Fe(III)hydroxamate reductase (FE3HOXR3)
   2 Fe(III)hydroxamate + Reduced riboflavin => 2 Fe2+ + 2 Fe(III)hydoxamate, unloaded + 2 H+ + Riboflavin  (cytosol)

42. Ferrichrome transport via ABC system (periplasm) (FECRMabcpp), EC 3.6.3.34
   ATP [cytosol] + H2O [cytosol] + Ferrichrome [periplasm] => ADP [cytosol] + Ferrichrome [cytosol] + H+ [cytosol] + Phosphate [cytosol]
   Genes: fhuB and fhuC and fhuD

43. Ferrichrome reductase (FECRMR1)
   FADH2 + 2 Ferrichrome => FAD + 2 Fe2+ + 2 Ferrichrome minus Fe(III) + 2 H+  (cytosol)

44. Ferrichrome (minus Fe) secretion (to periplasm) (FECRMUtpp)
   Ferrichrome minus Fe(III) [cytosol] + H+ [periplasm] => H+ [cytosol] + Ferrichrome minus Fe(III) [periplasm]

45. Ferrichrome (minus Fe) secretion (to extracellular) (FECRMUtex)
   Ferrichrome minus Fe(III) [periplasm] + H+ [periplasm] => H+ [cytosol] + Ferrichrome minus Fe(III) [extracellular space]

46. Ferrichrome Fe(III)-loading reaction (spontaneous) (FECRMexs)
   Fe3+ + Ferrichrome minus Fe(III) => Ferrichrome  (extracellular space)
   Genes: none (spontaneous)

47. Ferrichrome reductase (FECRMR2)
   2 Ferrichrome + Reduced FMN => 2 Fe2+ + 2 Ferrichrome minus Fe(III) + FMN + 2 H+  (cytosol)

48. Ferrichrome reductase (FECRMR3)
   2 Ferrichrome + Reduced riboflavin => 2 Fe2+ + 2 Ferrichrome minus Fe(III) + 2 H+ + Riboflavin  (cytosol)

49. Fe-enterobactin transport via ABC system (periplasm) (FEENTERabcpp), EC 3.6.3.34
   ATP [cytosol] + H2O [cytosol] + Fe-enterobactin [periplasm] => ADP [cytosol] + Fe-enterobactin [cytosol] + H+ [cytosol] + Phosphate [cytosol]
   Genes: fepB and fepC and fepD and fepG

50. Enterochelin Esterase (Fe containing) (ENTERES2)
   Fe-enterobactin + 3 H2O => 3 2,3-dihydroxybenzoylserine + Fe3+ + 3 H+  (cytosol)
   Genes: fes

51. Fe-enterobactin reduction (Fe(III)-unloading) (FEENTERR1)
   FADH2 + 2 Fe-enterobactin => 2 Enterochelin + FAD + 2 Fe2+ + 2 H+  (cytosol)

52. Enterochelin Esterase (ENTERES), EC 3.1.1
   Enterochelin + 3 H2O => 3 2,3-dihydroxybenzoylserine + 3 H+  (cytosol)
   Genes: fes

53. Fe-enterobactin reduction (Fe(III)-unloading) (FEENTERR2)
   2 Fe-enterobactin + Reduced FMN => 2 Enterochelin + 2 Fe2+ + FMN + 2 H+  (cytosol)

54. Fe-enterobactin reduction (Fe(III)-unloading) (FEENTERR3)
   2 Fe-enterobactin + Reduced riboflavin => 2 Enterochelin + 2 Fe2+ + 2 H+ + Riboflavin  (cytosol)

55. Enterochelin transport (secretion periplasm) (FEENTERtex)
   Enterochelin [periplasm] + H+ [periplasm] => H+ [cytosol] + Enterochelin [extracellular space]
   Genes: tolC

56. Enterobactin Fe(III) binding (spontaneous) (FEENTERexs)
   Enterochelin + Fe3+ => Fe-enterobactin  (extracellular space)
   Genes: none (spontaneous)

57. Ferroxamine transport via ABC system (periplasm) (FEOXAMabcpp)
   ATP [cytosol] + H2O [cytosol] + Ferroxamine [periplasm] => ADP [cytosol] + Ferroxamine [cytosol] + H+ [cytosol] + Phosphate [cytosol]
   Genes: fhuB and fhuC and fhuD

58. Ferroxamine reductase (FEOXAMR1)
   FADH2 + 2 Ferroxamine => FAD + 2 Fe2+ + 2 Ferroxamine minus Fe(3) + 2 H+  (cytosol)
   Genes: fhuF

59. Ferroxamine (minus Fe3) secretion (to periplasm) (FEOXAMUtpp)
   Ferroxamine minus Fe(3) [cytosol] + H+ [periplasm] => H+ [cytosol] + Ferroxamine minus Fe(3) [periplasm]

60. Ferroxamine (minus Fe3) secretion (to extracellular) (FEOXAMUtex)
   Ferroxamine minus Fe(3) [periplasm] + H+ [periplasm] => H+ [cytosol] + Ferroxamine minus Fe(3) [extracellular space]

61. Ferroxamine Fe3-loading reaction (spontaneous) (FEOXAMexs)
   Fe3+ + Ferroxamine minus Fe(3) => Ferroxamine  (extracellular space)
   Genes: none (spontaneous)

62. Ferroxamine reductase (FEOXAMR2)
   2 Ferroxamine + Reduced FMN => 2 Fe2+ + 2 Ferroxamine minus Fe(3) + FMN + 2 H+  (cytosol)
   Genes: fhuF

63. Ferroxamine reductase (FEOXAMR3)
   2 Ferroxamine + Reduced riboflavin => 2 Fe2+ + 2 Ferroxamine minus Fe(3) + 2 H+ + Riboflavin  (cytosol)
   Genes: fhuF

64. Hydrogen sulfide oxidation (H2SO)
   Hydrogen sulfide + 2 O2 => 2 H+ + Sulfate  (cytosol)

65. Mercury (Hg+2) ABC transporter (periplasm) (HG2abcpp)
   ATP [cytosol] + H2O [cytosol] + Hg2+ [cytosol] => ADP [cytosol] + H+ [cytosol] + Phosphate [cytosol] + Hg2+ [periplasm]
   Genes: zntA

66. Mercury (Hg+2) transport out via proton antiport (periplasm) (HG2t3pp)
   Hg2+ [cytosol] + H+ [periplasm] => H+ [cytosol] + Hg2+ [periplasm]
   Genes: fieF

67. Magnesium (Mg+2) transport in/out via proton antiport (periplasm) (MG2t3_2pp)
   2 H+ [cytosol] + Magnesium [periplasm] <=> Magnesium [cytosol] + 2 H+ [periplasm]

68. Magnesium (+2) transport in via diffusion (MG2tpp)
   Magnesium [periplasm] => Magnesium [cytosol]
   Genes: corA

69. Magnesium (Mg+2) ABC transporter (ubtake, periplasm) (MG2uabcpp), EC 3.6.3.2
   ATP [cytosol] + H2O [cytosol] + Magnesium [periplasm] => ADP [cytosol] + H+ [cytosol] + Magnesium [cytosol] + Phosphate [cytosol]
   Genes: mgtA

70. Molybdate transport via ABC system (periplasm) (MOBDabcpp), EC 3.6.3.29
   ATP [cytosol] + H2O [cytosol] + Molybdate [periplasm] => ADP [cytosol] + H+ [cytosol] + Molybdate [cytosol] + Phosphate [cytosol]
   Genes: (modA and modB and modC) or (cysA and cysU and cysW and sbp) or (cysA and cysP and cysU and cysW)

71. Nitrious oxide transport (diffusion) (N2Otpp)
   Nitrous oxide [periplasm] <=> Nitrous oxide [cytosol]
   Genes: none (spontaneous)

72. Sodium proton antiporter (H:NA is 1.5) (periplasm) (NAt3_1p5pp)
   2 Sodium [cytosol] + 3 H+ [periplasm] => 3 H+ [cytosol] + 2 Sodium [periplasm]
   Genes: nhaB

73. Sodium proton antiporter (H:NA is 2) (periplasm) (NAt3_2pp)
   Sodium [cytosol] + 2 H+ [periplasm] => 2 H+ [cytosol] + Sodium [periplasm]
   Genes: nhaA

74. Sodium transport out via proton antiport (cytoplasm to periplasm) (NAt3pp)
   Sodium [cytosol] + H+ [periplasm] => H+ [cytosol] + Sodium [periplasm]
   Genes: mdfA or chaA

75. Ammonia reversible transport (periplasm) (NH4tpp)
   Ammonium [periplasm] <=> Ammonium [cytosol]
   Genes: amtB (can also be spontaneous)

76. NO transport (diffusion) (NOtpp)
   Nitric oxide [periplasm] <=> Nitric oxide [cytosol]
   Genes: none (spontaneous)

77. O2 transport via diffusion (periplasm) (O2tpp)
   O2 [periplasm] <=> O2 [cytosol]
   Genes: none (spontaneous)

78. Phosphate reversible transport via symport (periplasm) (PIt2rpp)
   H+ [periplasm] + Phosphate [periplasm] <=> H+ [cytosol] + Phosphate [cytosol]
   Genes: pitB or pitA

79. Phosphate transport via ABC system (uptake, periplasm) (PIuabcpp), EC 3.6.3.27
   ATP [cytosol] + H2O [cytosol] + Phosphate [periplasm] => ADP [cytosol] + H+ [cytosol] + 2 Phosphate [cytosol]
   Genes: pstA and pstB and pstC and pstS

80. Selenate transport via proton symport (periplasm) (SELtpp)
   2 H+ [periplasm] + Selenate [periplasm] => 2 H+ [cytosol] + Selenate [cytosol]
   Genes: cysA and cysP and cysU and cysW

81. Selenate reductase (SELR)
   Menaquinol 8 + Selenate => H2O + Menaquinone 8 + Selenite  (cytosol)
   Genes: ynfE and ynfF and ynfG and ynfH

82. Selenate glutathione reductase (SELGTHR)
   4 Reduced glutathione + 2 H+ + Selenite => Selenodiglutathione + Oxidized glutathione + 3 H2O  (cytosol)

83. Selenate glutathione reductase II (SELGTHR2)
   Selenodiglutathione + H+ + NADPH => Glutathiolselenolate + Reduced glutathione + NADP+  (cytosol)

84. Selenate glutathione reductase III (SELGTHR3)
   Glutathiolselenolate + NADPH => Reduced glutathione + NADP+ + Selenide  (cytosol)

85. Arsenate reductase (ASR), EC 1.20.4.1
   Arsenate + 2 Reduced glutathione => Arsenite + Oxidized glutathione + H2O  (cytosol)
   Genes: arsC and grxB

86. Selenite transport via proton symport (periplasm) (SLNTtpp)
   H+ [periplasm] + Selenite [periplasm] => H+ [cytosol] + Selenite [cytosol]
   Genes: cysA and cysP and cysU and cysW

87. SO2 transport via diffusion (periplasm) (SO2tpp)
   Sulfur dioxide [periplasm] <=> Sulfur dioxide [cytosol]
   Genes: none (spontaneous)

88. Sulfate transport in via proton symport (periplasm to cytoplasm) (SO4t2pp)
   H+ [periplasm] + Sulfate [periplasm] => H+ [cytosol] + Sulfate [cytosol]
   Genes: dauA

89. Sulfate transport via ABC system (periplasm) (SULabcpp), EC 3.6.3.25
   ATP [cytosol] + H2O [cytosol] + Sulfate [periplasm] => ADP [cytosol] + H+ [cytosol] + Phosphate [cytosol] + Sulfate [cytosol]
   Genes: (cysA and cysP and cysU and cysW) or (modA and modB and modC) or (cysA and cysU and cysW and sbp)

90. Thiosulfate transport via ABC system (periplasm) (TSULabcpp), EC 3.6.3.25
   ATP [cytosol] + H2O [cytosol] + Thiosulfate [periplasm] => ADP [cytosol] + H+ [cytosol] + Phosphate [cytosol] + Thiosulfate [cytosol]
   Genes: (cysA and cysP and cysU and cysW) or (cysA and cysU and cysW and sbp)

91. Tungstate transport via ABC system (periplasm) (TUNGSabcpp), EC 3.6.3.55
   ATP [cytosol] + H2O [cytosol] + Tungstate [periplasm] => ADP [cytosol] + H+ [cytosol] + Phosphate [cytosol] + Tungstate [cytosol]
   Genes: modA and modB and modC

92. Cadmium (Cd+2) ABC transporter (periplasm) (CD2abcpp), EC 3.6.3.3, 3.6.3.46
   ATP [cytosol] + Cadmium [cytosol] + H2O [cytosol] => ADP [cytosol] + H+ [cytosol] + Phosphate [cytosol] + Cadmium [periplasm]
   Genes: zntA

93. Cadmium (+2) transport in via permease (no H+) (CD2tpp)
   Cadmium [periplasm] => Cadmium [cytosol]
   Genes: zupT

94. Cadmium (Cd+2) transport out via proton antiport (periplasm) (CD2t3pp)
   Cadmium [cytosol] + H+ [periplasm] => H+ [cytosol] + Cadmium [periplasm]
   Genes: fieF or zitB

95. Cobalt (Co+2) ABC transporter (periplasm) (COBALT2abcpp)
   ATP [cytosol] + Co2+ [cytosol] + H2O [cytosol] => ADP [cytosol] + H+ [cytosol] + Phosphate [cytosol] + Co2+ [periplasm]
   Genes: zntA

96. Cobalt transport in via permease (no H+) (COBALT2tpp)
   Co2+ [periplasm] => Co2+ [cytosol]
   Genes: zupT or corA

97. Cobalt (Co+2) transport out via proton antiport (periplasm) (COBALT2t3pp)
   Co2+ [cytosol] + H+ [periplasm] => H+ [cytosol] + Co2+ [periplasm]
   Genes: zitB or fieF

98. Potassium ABC transporter (periplasm) (Kabcpp), EC 3.6.3.10, 3.6.3.12
   ATP [cytosol] + H2O [cytosol] + Potassium [periplasm] => ADP [cytosol] + H+ [cytosol] + Potassium [cytosol] + Phosphate [cytosol]
   Genes: (kdpA and kdpB and kdpC) or (kdpA and kdpB and kdpC and kdpF)

99. Potassium transport out via proton antiport (periplasm) (Kt3pp)
   Potassium [cytosol] + H+ [periplasm] => H+ [cytosol] + Potassium [periplasm]
   Genes: chaA or mdfA or kefB or kefC

100. Potassium transport in via proton symport (periplasm) (Kt2pp)
   H+ [periplasm] + Potassium [periplasm] => H+ [cytosol] + Potassium [cytosol]
   Genes: (sapD and trkA and trkH) or kch or (sapD and trkA and trkG) or kup

101. Manganese (Mn+2) transport out via proton antiport (periplasm) (MN2t3pp)
   Mn2+ [cytosol] + H+ [periplasm] => H+ [cytosol] + Mn2+ [periplasm]
   Genes: fieF or zitB

102. Manganese transport in via permease (no H+) (MN2tpp)
   Mn2+ [periplasm] => Mn2+ [cytosol]
   Genes: zupT

103. Nickle (Ni+2) ABC transporter (periplasm) (NI2abcpp), EC 3.6.3.24
   ATP [cytosol] + H2O [cytosol] + Nickel [cytosol] => ADP [cytosol] + H+ [cytosol] + Phosphate [cytosol] + Nickel [periplasm]
   Genes: zntA

104. Nickel (+2) transport in via permease (no H+) (NI2tpp)
   Nickel [periplasm] => Nickel [cytosol]
   Genes: corA

105. Nickle (Ni+2) transport out via proton antiport (periplasm) (NI2t3pp)
   Nickel [cytosol] + H+ [periplasm] => H+ [cytosol] + Nickel [periplasm]
   Genes: fieF or zitB

106. Nickel transport via ABC system (uptake, periplasm) (NI2uabcpp), EC 3.6.3.24
   ATP [cytosol] + H2O [cytosol] + Nickel [periplasm] => ADP [cytosol] + H+ [cytosol] + Nickel [cytosol] + Phosphate [cytosol]
   Genes: (nikA and nikB and nikC and nikD and nikE) or mgtA

107. Nitrite transport in via proton symport, reversible (periplasm) (NO2t2rpp)
   H+ [periplasm] + Nitrite [periplasm] <=> H+ [cytosol] + Nitrite [cytosol]
   Genes: nirC or narK

108. Nitrate transport in via nitrite antiport (periplasm) (NO3t7pp)
   Nitrite [cytosol] + Nitrate [periplasm] => Nitrate [cytosol] + Nitrite [periplasm]
   Genes: narK or narU

109. Zinc (Zn+2) ABC transporter, efflux (periplasm) (ZN2abcpp), EC 3.6.3.5
   ATP [cytosol] + H2O [cytosol] + Zinc [cytosol] => ADP [cytosol] + H+ [cytosol] + Phosphate [cytosol] + Zinc [periplasm]
   Genes: zntA

110. Zinc transport in via permease (no H+) (ZN2tpp)
   Zinc [periplasm] => Zinc [cytosol]
   Genes: zupT

111. Zinc (Zn+2) transport out via proton antiport (periplasm) (ZN2t3pp)
   Zinc [cytosol] + H+ [periplasm] => H+ [cytosol] + Zinc [periplasm]
   Genes: fieF or zitB

112. Zinc (Zn+2) transport via ABC system (periplasm) (ZNabcpp), EC 3.6.3.5
   ATP [cytosol] + H2O [cytosol] + Zinc [periplasm] => ADP [cytosol] + H+ [cytosol] + Phosphate [cytosol] + Zinc [cytosol]
   Genes: znuA and znuB and znuC